Folate biosynthesis - Chlamydia trachomatis L2b/Canada2
KEGG pathway ctln00790
Organism: Chlamydia trachomatis L2b/Canada2 (Prokaryotes > Bacteria > Chlamydiota > Chlamydia)
Derived from the reference map by orthology, which does not show that the pathway is active here.
Class: Metabolism > Metabolism of cofactors and vitamins

Tetrahydrofolate biosynthesis, mediated by ribA and trpF, GTP => THF (module M00840, complete in this genome):
1. GTP => 2,5-Diamino-6-(5-phospho-D-ribosylamino)pyrimidin-4(3H)-one. GTP + 4 H2O <=> Formate + 2,5-Diamino-6-(5-phospho-D-ribosylamino)pyrimidin-4(3H)-one + 2 Orthophosphate (R00425, EC 3.5.4.25). Catalysed by 3,4-dihydroxy 2-butanone 4-phosphate synthase / GTP cyclohydrolase II: L2BCAN2_00772.
2. 2,5-Diamino-6-(5-phospho-D-ribosylamino)pyrimidin-4(3H)-one => Dihydroneopterin phosphate. 2,5-Diamino-6-(5-phospho-D-ribosylamino)pyrimidin-4(3H)-one <=> Dihydroneopterin phosphate + H2O (R11072, EC 4.2.1.160). Catalysed by 2,5-diamino-6-(5-phospho-D-ribosylamino)pyrimidin-4(3H)-one isomerase/dehydratase: L2BCAN2_00337.
3. Dihydroneopterin phosphate => 7,8-Dihydroneopterin. Reaction R04621. No gene is listed for this step.
4. 7,8-Dihydroneopterin => 6-(Hydroxymethyl)-7,8-dihydropterin. 7,8-Dihydroneopterin <=> Glycolaldehyde + 6-(Hydroxymethyl)-7,8-dihydropterin (R03504, EC 4.1.2.25). Catalysed by 7,8-dihydroneopterin aldolase/epimerase/oxygenase: L2BCAN2_00645.
5. 6-(Hydroxymethyl)-7,8-dihydropterin => 6-Hydroxymethyl-7,8-dihydropterin diphosphate. ATP + 6-(Hydroxymethyl)-7,8-dihydropterin <=> AMP + 6-Hydroxymethyl-7,8-dihydropterin diphosphate (R03503, EC 2.7.6.3). Catalysed by 2-amino-4-hydroxy-6-hydroxymethyldihydropteridine diphosphokinase / dihydropteroate synthase: L2BCAN2_00644.
6. From the product of step 4: 6-(Hydroxymethyl)-7,8-dihydropterin => Dihydropteroate. 6-(Hydroxymethyl)-7,8-dihydropterin + 4-Aminobenzoate <=> Dihydropteroate + H2O (R03066, EC 2.5.1.15). Catalysed by 2-amino-4-hydroxy-6-hydroxymethyldihydropteridine diphosphokinase / dihydropteroate synthase: L2BCAN2_00644.
7. From the product of step 5: 6-Hydroxymethyl-7,8-dihydropterin diphosphate => Dihydropteroate. 6-Hydroxymethyl-7,8-dihydropterin diphosphate + 4-Aminobenzoate <=> Diphosphate + Dihydropteroate (R03067, EC 2.5.1.15). Catalysed by 2-amino-4-hydroxy-6-hydroxymethyldihydropteridine diphosphokinase / dihydropteroate synthase: L2BCAN2_00644.
8. Dihydropteroate => Dihydrofolate. ATP + Dihydropteroate + L-Glutamate <=> ADP + Orthophosphate + Dihydrofolate (R02237, EC 6.3.2.12, 6.3.2.17). Catalysed by dihydrofolate synthase / folylpolyglutamate synthase: L2BCAN2_00642.
9. Dihydrofolate <=> Tetrahydrofolate. Tetrahydrofolate + NAD+ <=> Dihydrofolate + NADH + H+ (R00936, EC 1.5.1.3). Catalysed by dihydrofolate reductase: L2BCAN2_00643. Alternatively: Tetrahydrofolate + NADP+ <=> Dihydrofolate + NADPH + H+ (R00939, EC 1.5.1.3). Catalysed by dihydrofolate reductase: L2BCAN2_00643.

Further reactions:
7,8-Dihydroneopterin => 7,8-Dihydroxanthopterin. 7,8-Dihydroneopterin + Oxygen <=> 7,8-Dihydroxanthopterin + Formate + Glycolaldehyde (R11037, EC 1.13.11.81). Catalysed by 7,8-dihydroneopterin aldolase/epimerase/oxygenase: L2BCAN2_00645.
7,8-Dihydroneopterin <=> 7,8-Dihydromonapterin (R11073, EC 5.1.99.8). Catalysed by 7,8-dihydroneopterin aldolase/epimerase/oxygenase: L2BCAN2_00645.
Dihydrofolate <=> Folate. Dihydrofolate + NAD+ <=> Folate + NADH + H+ (R02235, EC 1.5.1.3). Catalysed by dihydrofolate reductase: L2BCAN2_00643.
Folate => Tetrahydrofolate. Tetrahydrofolate + 2 NAD+ <=> Folate + 2 NADH + 2 H+ (R00937, EC 1.5.1.3). Catalysed by dihydrofolate reductase: L2BCAN2_00643.
Tetrahydrofolate <=> THF-L-glutamate. ATP + Tetrahydrofolate + L-Glutamate <=> ADP + Orthophosphate + THF-L-glutamate (R00942, EC 6.3.2.17). Catalysed by dihydrofolate synthase / folylpolyglutamate synthase: L2BCAN2_00642.
Folate => Tetrahydrofolate. Tetrahydrofolate + 2 NADP+ <=> Folate + 2 NADPH + 2 H+ (R00940, EC 1.5.1.3). Catalysed by dihydrofolate reductase: L2BCAN2_00643.
Dihydrofolate <=> Folate. Dihydrofolate + NADP+ <=> Folate + NADPH + H+ (R02236, EC 1.5.1.3). Catalysed by dihydrofolate reductase: L2BCAN2_00643.
7,8-Dihydrobiopterin => Tetrahydrobiopterin. Tetrahydrobiopterin + NADP+ <=> 7,8-Dihydrobiopterin + NADPH + H+ (R11765, EC 1.5.1.3). Catalysed by dihydrofolate reductase: L2BCAN2_00643.
THF-polyglutamate <=> THF-polyglutamate. ATP + THF-polyglutamate(n) + L-Glutamate <=> ADP + Orthophosphate + THF-polyglutamate(n+1) (R04241, EC 6.3.2.17). Catalysed by dihydrofolate synthase / folylpolyglutamate synthase: L2BCAN2_00642.

Modules complete in this genome:
Tetrahydrofolate biosynthesis, mediated by ribA and trpF, GTP => THF (M00840)
